Cardiolipin Biosynthesis CL(15:1(11Z)/15:1(11Z)/18:0/18:1(11Z)) (PW011872)

Organism: Saccharomyces cerevisiae S288C
Source: YMDB

Proteins:
Probable 1-acyl-sn-glycerol-3-phosphate acyltransferase (SLC1, YDL052C, P33333); Glycerol-3-phosphate O-acyltransferase 1 (GPT1, YBL011W, P32784); Glycerol-3-phosphate O-acyltransferase 2 (GPT2, YKR067W, P36148); Lysophospholipid acyltransferase (ALE1, YOR175C, Q08548); CDP-diacylglycerol--glycerol-3-phosphate 3-phosphatidyltransferase (PGS1, YCL004W, P25578); Phosphatidate cytidylyltransferase (CDS1, YBR029C, P38221); Cardiolipin synthase (CRD1, YDL142C, Q07560); Lipase 5 (TGL5, YOR081C, Q12043); Lipase 4 (TGL4, YKR089C, P36165); Phosphatidylglycerophosphatase GEP4, mitochondrial (GEP4, YHR100C, P38812); Taz1p (N1NWI7); Cld1p (N1P9W4); Mitochondrial distribution and morphology protein 35 (MDM35, YKL053C-A, O60200); Mitochondrial distribution and morphology protein 10 (MDM10, YAL010C, P18409); Maintenance of mitochondrial morphology protein 1 (MMM1, YLL006W, P41800); Mitochondrial distribution and morphology protein 34 (MDM34, YGL219C, P53083); Phosphatidate cytidylyltransferase, mitochondrial (TAM41, YGR046W, P53230); Protein UPS1, mitochondrial (UPS1, YLR193C, Q05776); Lysophosphatidic acid:oleoyl-CoA acyltransferase 1 (LOA1, YPR139C, Q06508); Mitochondrial distribution and morphology protein 12 (MDM12, YOL009C, Q92328)

Metabolites:
Coenzyme A; Glycerol 3-phosphate; Pyrophosphate; LPA(16:0/0:0); Cytidine triphosphate; Palmityl-CoA; Dihydroxyacetone phosphate; Cytidine monophosphate; NADPH; NADP; hexadec-2-enoyl-CoA; palmitoyl-CoA; hydron; water; phosphate; PA(16:0/16:1(9Z)); CL(15:1(11Z)/15:1(11Z)/18:0/18:1(11Z)); 1-MLCL(0:0/16:0/16:0/16:0); 2-MLCL(16:0/16:0/16:0/0:0); CDP-DG(15:1(11Z)/15:1(11Z)); CDP-DG(18:0/18:1(11Z)); PA(15:1(11Z)/15:1(11Z)); PGP(15:1(11Z)/15:1(11Z)); PG(15:1(11Z)/15:1(11Z)); Glycerone phosphate

Reactions of these enzymes among the pathway's metabolites:
1. PA(15:1(11Z)/15:1(11Z)) + Hydrogen Ion + Cytidine triphosphate => Pyrophosphate + CDP-DG(15:1(11Z)/15:1(11Z)); enzyme: Phosphatidate cytidylyltransferase (CDS1), Phosphatidate cytidylyltransferase, mitochondrial (TAM41)
2. CDP-DG(15:1(11Z)/15:1(11Z)) + Glycerol 3-phosphate => PGP(15:1(11Z)/15:1(11Z)) + Hydrogen Ion + Cytidine monophosphate; enzyme: CDP-diacylglycerol--glycerol-3-phosphate 3-phosphatidyltransferase (PGS1)
3. PGP(15:1(11Z)/15:1(11Z)) + Water => Phosphate + PG(15:1(11Z)/15:1(11Z)); enzyme: Phosphatidylglycerophosphatase GEP4, mitochondrial (GEP4)
4. PG(15:1(11Z)/15:1(11Z)) + CDP-DG(18:0/18:1(11Z)) => Cytidine monophosphate + Hydrogen Ion + CL(15:1(11Z)/15:1(11Z)/18:0/18:1(11Z)); enzyme: Cardiolipin synthase (CRD1)
5. CL(15:1(11Z)/15:1(11Z)/18:0/18:1(11Z)) => 1-MLCL(0:0/16:0/16:0/16:0); enzyme: Cld1p (N1P9W4)
6. 2-MLCL(16:0/16:0/16:0/0:0) => CL(15:1(11Z)/15:1(11Z)/18:0/18:1(11Z)); enzyme: Taz1p (N1NWI7)